Metabolic pathways - Rhodococcus sp. PD04 (part 6 of 9)
KEGG pathway rhpd01100
Organism: Rhodococcus sp. PD04 (Prokaryotes > Bacteria > Actinomycetota > Rhodococcus)
Derived from the reference map by orthology, which does not show that the pathway is active here.
Only part of this genome's gene assignments is listed here.

[Further reactions]
  3-Ketoglutaryl-[acp] methyl ester <=> 3-Hydroxyglutaryl-[acp] methyl ester. 3-Ketoglutaryl-[acp] methyl ester + NADPH + H+ <=> 3-Hydroxyglutaryl-[acp] methyl ester + NADP+ (R10116, EC 1.1.1.100). Catalysed by 3-oxoacyl-[acyl-carrier protein] reductase: U9J23_07115, U9J23_07270, U9J23_07670, U9J23_12485, U9J23_15465, U9J23_20505, U9J23_21275, U9J23_22040, fabG, U9J23_26575.
  3-Ketopimeloyl-[acp] methyl ester <=> 3-Hydroxypimeloyl-[acp] methyl ester. 3-Ketopimeloyl-[acp] methyl ester + NADPH + H+ <=> 3-Hydroxypimeloyl-[acp] methyl ester + NADP+ (R10120, EC 1.1.1.100). Catalysed by 3-oxoacyl-[acyl-carrier protein] reductase: U9J23_07115, U9J23_07270, U9J23_07670, U9J23_12485, U9J23_15465, U9J23_20505, U9J23_21275, U9J23_22040, fabG, U9J23_26575.
  Pimeloyl-[acyl-carrier protein] methyl ester <=> Pimeloyl-[acyl-carrier protein]. Pimeloyl-[acyl-carrier protein] methyl ester + H2O <=> Pimeloyl-[acyl-carrier protein] + Methanol (R09725, EC 3.1.1.85). Catalysed by pimeloyl-[acyl-carrier protein] methyl ester esterase: U9J23_26580.
  Uridine <=> alpha-D-Ribose 1-phosphate. Uridine + Orthophosphate <=> Uracil + alpha-D-Ribose 1-phosphate (R01876, EC 2.4.2.2). Catalysed by purine/pyrimidine-nucleoside phosphorylase: U9J23_12210.
  2-Methoxy-6-all-trans-polyprenyl-1,4-benzoquinol <=> 5-Methoxy-2-methyl-3-(all-trans-polyprenyl)benzene-1,4-diol. S-Adenosyl-L-methionine + 2-Methoxy-6-all-trans-polyprenyl-1,4-benzoquinol <=> S-Adenosyl-L-homocysteine + 5-Methoxy-2-methyl-3-(all-trans-polyprenyl)benzene-1,4-diol (R09737, EC 2.1.1.201). Catalysed by demethylmenaquinone methyltransferase / 2-methoxy-6-polyprenyl-1,4-benzoquinol methylase: U9J23_17845.
  UDP-glucose <=> UDP-glucuronate. UDP-glucose + H2O + 2 NAD+ <=> UDP-glucuronate + 2 NADH + 2 H+ (R00286, EC 1.1.1.22). Catalysed by UDPglucose 6-dehydrogenase: U9J23_19780.
  Xylitol <=> D-Xylulose. Xylitol + NAD+ <=> D-Xylulose + NADH + H+ (R01896, EC 1.1.1.14). Catalysed by L-iditol 2-dehydrogenase: U9J23_06210.
  D-Xylulose <=> D-Xylulose 5-phosphate. ATP + D-Xylulose <=> ADP + D-Xylulose 5-phosphate (R01639, EC 2.7.1.17). Catalysed by xylulokinase: U9J23_06225.
  2-(1,2-Epoxy-1,2-dihydrophenyl)acetyl-CoA <=> 2-Oxepin-2(3H)-ylideneacetyl-CoA (R09837, EC 5.3.3.18). Catalysed by 2-(1,2-epoxy-1,2-dihydrophenyl)acetyl-CoA isomerase: U9J23_09400.
  3-Oxo-5,6-dehydrosuberyl-CoA <=> 5-Carboxy-2-pentenoyl-CoA. 3-Oxo-5,6-dehydrosuberyl-CoA + CoA <=> 5-Carboxy-2-pentenoyl-CoA + Acetyl-CoA (R09839, EC 2.3.1.223). Catalysed by 2-(1,2-epoxy-1,2-dihydrophenyl)acetyl-CoA isomerase: U9J23_09400.
  5-Carboxy-2-pentenoyl-CoA <=> (3S)-3-Hydroxyadipyl-CoA. 5-Carboxy-2-pentenoyl-CoA + H2O <=> (3S)-3-Hydroxyadipyl-CoA (R06942, EC 4.2.1.17). Catalysed by enoyl-CoA hydratase: U9J23_08285, U9J23_15625; 3-hydroxyacyl-CoA dehydrogenase / enoyl-CoA hydratase / 3-hydroxybutyryl-CoA epimerase: U9J23_01810.
  (3S)-3-Hydroxyadipyl-CoA <=> 3-Oxoadipyl-CoA. (3S)-3-Hydroxyadipyl-CoA + NAD+ <=> 3-Oxoadipyl-CoA + NADH + H+ (R06941, EC 1.1.1.157, 1.1.1.35). Catalysed by 3-hydroxybutyryl-CoA dehydrogenase: U9J23_18435, U9J23_21655; 3-hydroxyacyl-CoA dehydrogenase / enoyl-CoA hydratase / 3-hydroxybutyryl-CoA epimerase: U9J23_01810.
  3-Oxoadipyl-CoA <=> Succinyl-CoA. Succinyl-CoA + Acetyl-CoA <=> CoA + 3-Oxoadipyl-CoA (R00829, EC 2.3.1.16). Catalysed by acetyl-CoA acyltransferase: U9J23_00765, U9J23_02830, U9J23_03030, U9J23_09170, U9J23_10805, U9J23_21260, U9J23_23135, U9J23_23585.
  Pyruvate <=> L-Alanine. L-Alanine + 2-Oxoglutarate <=> Pyruvate + L-Glutamate (R00258, EC 2.6.1.2). Catalysed by alanine-synthesizing transaminase: U9J23_19720.
  (6Z,9Z,12Z,15Z,18Z,21Z)-Tetracosahexaenoyl-CoA => (2E,6Z,9Z,12Z,15Z,18Z,21Z)-Tetracosaheptaenoyl-CoA. (6Z,9Z,12Z,15Z,18Z,21Z)-Tetracosahexaenoyl-CoA + Oxygen <=> (2E,6Z,9Z,12Z,15Z,18Z,21Z)-Tetracosaheptaenoyl-CoA + Hydrogen peroxide (R07934, EC 1.3.3.6). Catalysed by acyl-CoA oxidase: U9J23_18005.
  (6Z,9Z,12Z,15Z,18Z)-Tetracosapentaenoyl-CoA => (2E,6Z,9Z,12Z,15Z,18Z)-Tetracosahexaenoyl-CoA. (6Z,9Z,12Z,15Z,18Z)-Tetracosapentaenoyl-CoA + Oxygen <=> (2E,6Z,9Z,12Z,15Z,18Z)-Tetracosahexaenoyl-CoA + Hydrogen peroxide (R07950, EC 1.3.3.6). Catalysed by acyl-CoA oxidase: U9J23_18005.
  Anthraniloyl-CoA <=> 2-Methylquinolin-4-ol. Anthraniloyl-CoA + 2 Malonyl-CoA <=> 2-Methylquinolin-4-ol + 3 CO2 + 3 CoA (R12049, EC 2.3.1.-). Catalysed by acyl carrier protein: acpM (U9J23_14905).
  Indoleglycerol phosphate <=> Indole. Indoleglycerol phosphate <=> Indole + D-Glyceraldehyde 3-phosphate (R02340, EC 4.2.1.20). Catalysed by tryptophan synthase alpha chain: trpA; tryptophan synthase beta chain: trpB; tryptophan synthase beta chain: U9J23_06930.
  Acetate <=> Acetyl-CoA. ATP + Acetate + CoA <=> AMP + Diphosphate + Acetyl-CoA (R00235, EC 6.2.1.1). Catalysed by acetyl-CoA synthetase: acs (U9J23_02120), U9J23_09710.
  L-Gulonate <=> L-Gulono-1,4-lactone. L-Gulono-1,4-lactone + H2O <=> L-Gulonate (R02933, EC 3.1.1.17). Catalysed by gluconolactonase: U9J23_24680.
  2-Aminomuconate semialdehyde <=> 2-Aminomuconate. 2-Aminomuconate semialdehyde + NAD+ + H2O <=> 2-Aminomuconate + H+ + NADH (R03889, EC 1.2.1.32). Catalysed by aminomuconate-semialdehyde/2-hydroxymuconate-6-semialdehyde dehydrogenase: U9J23_24765.
  5,10-Methylenetetrahydrofolate <=> 5-Methyltetrahydrofolate. 5-Methyltetrahydrofolate + NAD+ <=> 5,10-Methylenetetrahydrofolate + NADH + H+ (R07168, EC 1.5.1.54). Catalysed by methylenetetrahydrofolate reductase (NADH): metF (U9J23_14520).
  2-Oxo-3-hydroxy-4-phosphobutanoate <=> O-Phospho-4-hydroxy-L-threonine. O-Phospho-4-hydroxy-L-threonine + 2-Oxoglutarate <=> 2-Oxo-3-hydroxy-4-phosphobutanoate + L-Glutamate (R05085, EC 2.6.1.52). Catalysed by phosphoserine aminotransferase: serC.
  Pyridoxine phosphate <=> Pyridoxal phosphate. Pyridoxine phosphate + Oxygen <=> Hydrogen peroxide + Pyridoxal phosphate (R00278, EC 1.4.3.5). Catalysed by pyridoxamine 5'-phosphate oxidase: pdxH (U9J23_04520), U9J23_05430.
  Thiamin monophosphate <=> Thiamine. Thiamin monophosphate + H2O <=> Thiamine + Orthophosphate (R02135, EC 3.1.3.100). Catalysed by ribosome biogenesis GTPase / thiamine phosphate phosphatase: rsgA (U9J23_12000), rsgA (U9J23_16240).
  2-trans,6-trans-Farnesal <=> Farnesoic acid. 2-trans,6-trans-Farnesal + NAD+ + H2O <=> Farnesoic acid + NADH + H+ (R08146, EC 1.2.1.3). Catalysed by aldehyde dehydrogenase (NAD+): U9J23_03940, U9J23_06340, U9J23_08050, U9J23_11820, U9J23_20595, U9J23_21120, U9J23_22895, U9J23_24630, U9J23_25890.
  3-Ureidopropionate <=> beta-Alanine. 3-Ureidopropionate + H2O <=> beta-Alanine + CO2 + Ammonia (R00905, EC 3.5.1.6). Catalysed by beta-ureidopropionase / N-carbamoyl-L-amino-acid hydrolase: U9J23_09225.
  (R)-3-Ureidoisobutyrate <=> (R)-3-Amino-2-methylpropanoate. (R)-3-Ureidoisobutyrate + H2O <=> (R)-3-Amino-2-methylpropanoate + CO2 + Ammonia (R04666, EC 3.5.1.6). Catalysed by beta-ureidopropionase / N-carbamoyl-L-amino-acid hydrolase: U9J23_09225.
  Maleamate <=> Maleic acid. Maleic acid + Ammonia <=> Maleamate + H2O (R03540, EC 3.5.1.107). Catalysed by maleamate amidohydrolase: U9J23_07755.
  Maleic acid <=> Fumarate (R01087, EC 5.2.1.1). Catalysed by maleate isomerase: U9J23_02755, U9J23_07725.
  L-Threonine <=> 2-Oxobutanoate. L-Threonine <=> 2-Oxobutanoate + Ammonia (R00996, EC 4.3.1.19). Catalysed by threonine dehydratase: U9J23_12255, ilvA.
  S-Adenosyl-L-homocysteine <=> S-Ribosyl-L-homocysteine. S-Adenosyl-L-homocysteine + H2O <=> S-Ribosyl-L-homocysteine + Adenine (R00194, EC 3.2.2.9). Catalysed by adenosylhomocysteine nucleosidase: U9J23_15765.
  L-Cystathionine <=> L-Cysteine. L-Cystathionine + H2O <=> L-Cysteine + Ammonia + 2-Oxobutanoate (R01001, EC 4.4.1.1). Catalysed by cystathionine gamma-lyase: U9J23_15330.
  Ammonia <=> L-Glutamine. ATP + L-Glutamate + Ammonia <=> ADP + Orthophosphate + L-Glutamine (R00253, EC 6.3.1.2). Catalysed by glutamine synthetase: glnT (U9J23_09245), glnA (U9J23_14750), U9J23_14775.
  (2R)-O-Phospho-3-sulfolactate <=> (2R)-3-Sulfolactate. (2R)-O-Phospho-3-sulfolactate + H2O <=> (2R)-3-Sulfolactate + Orthophosphate (R05789, EC 3.1.3.71). Catalysed by 2-phosphosulfolactate phosphatase: U9J23_11945.
  3-Sulfopyruvate <=> Sulfoacetaldehyde. 3-Sulfopyruvate <=> Sulfoacetaldehyde + CO2 (R05774, EC 4.1.1.79). Catalysed by sulfopyruvate decarboxylase subunit alpha: U9J23_06360.
  Propanoyl-CoA <=> Propenoyl-CoA. Propanoyl-CoA + Oxygen <=> Propenoyl-CoA + Hydrogen peroxide (R12356, EC 1.3.3.6). Catalysed by acyl-CoA oxidase: U9J23_18005.
  3-Oxopropanoate <=> Acetyl-CoA. 3-Oxopropanoate + CoA + NAD+ <=> Acetyl-CoA + CO2 + NADH + H+ (R00705, EC 1.2.1.18, 1.2.1.27). Catalysed by malonate-semialdehyde dehydrogenase (acetylating) / methylmalonate-semialdehyde dehydrogenase: U9J23_08265, U9J23_25860.
  3-Oxopropanoate <=> Acetyl-CoA. 3-Oxopropanoate + CoA + NADP+ <=> Acetyl-CoA + CO2 + NADPH + H+ (R00706, EC 1.2.1.18). Catalysed by malonate-semialdehyde dehydrogenase (acetylating) / methylmalonate-semialdehyde dehydrogenase: U9J23_08265, U9J23_25860.
  O-Phospho-L-homoserine <=> L-Threonine. O-Phospho-L-homoserine + H2O <=> L-Threonine + Orthophosphate (R01466, EC 4.2.3.1). Catalysed by threonine synthase: thrC (U9J23_08370).
  p-Cumate <=> cis-2,3-Dihydroxy-2,3-dihydro-p-cumate. p-Cumate + Oxygen + NADH + H+ <=> cis-2,3-Dihydroxy-2,3-dihydro-p-cumate + NAD+ (R05247, EC 1.14.12.25). Catalysed by p-cumate 2,3-dioxygenase subunit alpha: U9J23_00860; p-cumate 2,3-dioxygenase subunit beta: U9J23_00865.
  Acetyl-CoA + Malonyl-[acyl-carrier protein] <=> Acetoacetyl-[acp]. Acetyl-CoA + Malonyl-[acyl-carrier protein] <=> Acetoacetyl-[acp] + CoA + CO2 (R10707, EC 2.3.1.180). Catalysed by 3-oxoacyl-[acyl-carrier-protein] synthase III: U9J23_07110.
  Acetoacetate <=> (R)-3-Hydroxybutanoate. (R)-3-Hydroxybutanoate + NAD+ <=> Acetoacetate + NADH + H+ (R01361, EC 1.1.1.30). Catalysed by 3-hydroxybutyrate dehydrogenase: U9J23_01635.
  Uracil <=> (Z)-3-Ureidoacrylate peracid. Uracil + Reduced FMN + Oxygen <=> (Z)-3-Ureidoacrylate peracid + FMN (R09936, EC 1.14.99.46). Catalysed by pyrimidine oxygenase: rutA (U9J23_07665), rutA (U9J23_07735), U9J23_25080.
  (Z)-3-Ureidoacrylate peracid <=> (Z)-3-Peroxyaminoacrylate. (Z)-3-Ureidoacrylate peracid + H2O <=> (Z)-3-Peroxyaminoacrylate + Carbamate (R09947, EC 3.5.1.110). Catalysed by ureidoacrylate peracid hydrolase: U9J23_15085.
  3-Aminopropanal <=> beta-Alanine. 3-Aminopropanal + NAD+ + H2O <=> beta-Alanine + NADH + H+ (R00904, EC 1.2.1.3). Catalysed by aldehyde dehydrogenase (NAD+): U9J23_03940, U9J23_06340, U9J23_08050, U9J23_11820, U9J23_20595, U9J23_21120, U9J23_22895, U9J23_24630, U9J23_25890.
  8-Amino-7-(carboxyamino)nonanoate <=> Dethiobiotin. 8-Amino-7-(carboxyamino)nonanoate + ATP <=> Dethiobiotin + ADP + Orthophosphate (R12934, EC 6.3.3.3). Catalysed by dethiobiotin synthetase: bioD.
  D-Glucose 1-phosphate <=> CDP-glucose. CTP + D-Glucose 1-phosphate <=> Diphosphate + CDP-glucose (R00956, EC 2.7.7.33). Catalysed by glucose-1-phosphate cytidylyltransferase: U9J23_05565.
  CDP-4-dehydro-6-deoxy-D-glucose <=> CDP-4-dehydro-3,6-dideoxy-D-glucose. CDP-4-dehydro-3,6-dideoxy-D-glucose + NAD+ + H2O <=> CDP-4-dehydro-6-deoxy-D-glucose + NADH + H+ (R03391, EC 1.17.1.1). Catalysed by CDP-4-dehydro-6-deoxyglucose reductase, E3: U9J23_25550.
  CDP-4-dehydro-6-deoxy-D-glucose <=> CDP-4-dehydro-3,6-dideoxy-D-glucose. CDP-4-dehydro-3,6-dideoxy-D-glucose + NADP+ + H2O <=> CDP-4-dehydro-6-deoxy-D-glucose + NADPH + H+ (R03392, EC 1.17.1.1). Catalysed by CDP-4-dehydro-6-deoxyglucose reductase, E3: U9J23_25550.
  1D-myo-Inositol 3-phosphate <=> myo-Inositol. 1D-myo-Inositol 3-phosphate + H2O <=> myo-Inositol + Orthophosphate (R01187, EC 3.1.3.25). Catalysed by myo-inositol-1(or 4)-monophosphatase: U9J23_10325, U9J23_14050.
  N4-Acetylaminobutanal <=> 4-Acetamidobutanoate. N4-Acetylaminobutanal + NAD+ + H2O <=> 4-Acetamidobutanoate + NADH + H+ (R05050, EC 1.2.1.3). Catalysed by aldehyde dehydrogenase (NAD+): U9J23_03940, U9J23_06340, U9J23_08050, U9J23_11820, U9J23_20595, U9J23_21120, U9J23_22895, U9J23_24630, U9J23_25890.
  sn-Glycerol 3-phosphate <=> 1-Acyl-sn-glycerol 3-phosphate. sn-Glycerol 3-phosphate + Acyl-CoA <=> 1-Acyl-sn-glycerol 3-phosphate + CoA (R00851, EC 2.3.1.15). Catalysed by glycerol-3-phosphate O-acyltransferase: U9J23_04055.
  1-Acyl-sn-glycerol 3-phosphate <=> Phosphatidate. Phosphatidate + CoA <=> 1-Acyl-sn-glycerol 3-phosphate + Acyl-CoA (R02241, EC 2.3.1.51). Catalysed by 1-acyl-sn-glycerol-3-phosphate acyltransferase: U9J23_14565, U9J23_27330.
  1,2-Diacyl-sn-glycerol <=> Triacylglycerol. Triacylglycerol + CoA <=> 1,2-Diacyl-sn-glycerol + Acyl-CoA (R02251, EC 2.3.1.20). Catalysed by wax synthase / diacylglycerol O-acyltransferase: U9J23_00300, U9J23_09105, U9J23_10420, U9J23_13835, U9J23_14150, U9J23_16265, U9J23_21555; diacylglycerol O-acyltransferase / trehalose O-mycolyltransferase / mycolyltransferase Ag85: U9J23_01060, U9J23_04090.
  2,5-Dioxopentanoate <=> 2-Oxoglutarate. 2,5-Dioxopentanoate + NADP+ + H2O <=> 2-Oxoglutarate + NADPH + H+ (R00264, EC 1.2.1.3). Catalysed by aldehyde dehydrogenase (NAD+): U9J23_03940, U9J23_06340, U9J23_08050, U9J23_11820, U9J23_20595, U9J23_21120, U9J23_22895, U9J23_24630, U9J23_25890.
  (S)-1-Pyrroline-5-carboxylate <=> L-Proline. L-Proline + NAD+ <=> (S)-1-Pyrroline-5-carboxylate + NADH + H+ (R01248, EC 1.5.1.2). Catalysed by pyrroline-5-carboxylate reductase: proC.
  delta-Carotene <=> alpha-Carotene (R06962, EC 5.5.1.19). Catalysed by lycopene beta-cyclase: U9J23_11180.
  Prephenate <=> 3-(4-Hydroxyphenyl)pyruvate. Prephenate + NAD+ <=> 3-(4-Hydroxyphenyl)pyruvate + CO2 + NADH + H+ (R01728, EC 1.3.1.12). Catalysed by prephenate dehydrogenase: U9J23_01390.
  1-Acylglycerol <=> Glycerol. 1-Acylglycerol + H2O <=> Glycerol + Fatty acid (R01351, EC 3.1.1.23). Catalysed by acylglycerol lipase: U9J23_22800.
  Phthalate <=> cis-4,5-Dihydroxycyclohexa-1(6),2-diene-1,2-dicarboxylate. Phthalate + Oxygen + NADH + H+ <=> cis-4,5-Dihydroxycyclohexa-1(6),2-diene-1,2-dicarboxylate + NAD+ (R03630, EC 1.14.12.7). Catalysed by phthalate 4,5-dioxygenase: U9J23_25590.
  L-Ornithine <=> D-Ornithine (R00672, EC 5.1.1.10). Catalysed by amino-acid racemase: U9J23_12615.
  L-Arogenate <=> L-Phenylalanine. L-Arogenate <=> L-Phenylalanine + H2O + CO2 (R00691, EC 4.2.1.51). Catalysed by prephenate dehydratase: pheA.
  Betaine aldehyde <=> Betaine. Betaine aldehyde + NAD+ + H2O <=> Betaine + NADH + 2 H+ (R02565, EC 1.2.1.8). Catalysed by betaine-aldehyde dehydrogenase: U9J23_03150, U9J23_25695.
  Betaine aldehyde <=> Betaine. Betaine aldehyde + NADP+ + H2O <=> Betaine + NADPH + 2 H+ (R02566, EC 1.2.1.8). Catalysed by betaine-aldehyde dehydrogenase: U9J23_03150, U9J23_25695.
  Methane <=> Methanol. Methane + Oxygen + NADH + H+ <=> Methanol + NAD+ + H2O (R01142, EC 1.14.13.25). Catalysed by methane monooxygenase component C: U9J23_20005.
  Hexadecanoic acid <=> Palmitoyl-CoA. ATP + Hexadecanoic acid + CoA <=> AMP + Palmitoyl-CoA + Diphosphate (R01280, EC 6.2.1.3). Catalysed by long-chain-fatty-acid---CoA ligase: U9J23_00460, U9J23_06920, U9J23_08095, U9J23_12570, U9J23_15835, U9J23_15895, U9J23_21455, U9J23_23575.
  Ubiquinone + NADH + H+ => Ubiquinol + NAD+. Ubiquinone + NADH + H+ + 4 H+ <=> Ubiquinol + NAD+ + 4 H+ (R11945, EC 7.1.1.2). Catalysed by NADH-quinone oxidoreductase subunit A: U9J23_13915; NADH-quinone oxidoreductase subunit B: U9J23_13910; NADH-quinone oxidoreductase subunit C: U9J23_13905; NADH-quinone oxidoreductase subunit D: U9J23_13900; NADH-quinone oxidoreductase subunit F: nuoF (U9J23_13895); NADH-quinone oxidoreductase subunit G: U9J23_13890; NADH-quinone oxidoreductase subunit H: nuoH (U9J23_13885); NADH-quinone oxidoreductase subunit I: nuoI (U9J23_13880); NADH-quinone oxidoreductase subunit J: U9J23_13875; NADH-quinone oxidoreductase subunit K: nuoK (U9J23_13870); NADH-quinone oxidoreductase subunit L: nuoL (U9J23_13865); NADH-quinone oxidoreductase subunit M: U9J23_13860; NADH-quinone oxidoreductase subunit N: nuoN (U9J23_13855).
  D-Ribose 5-phosphate <=> 5-Phospho-alpha-D-ribose 1-diphosphate. ATP + D-Ribose 5-phosphate <=> AMP + 5-Phospho-alpha-D-ribose 1-diphosphate (R01049, EC 2.7.6.1). Catalysed by ribose-phosphate pyrophosphokinase: U9J23_05510, U9J23_25730.
  Anthranilate <=> Catechol. Anthranilate + Oxygen + NADH + H+ <=> Catechol + Ammonia + CO2 + NAD+ (R00823, EC 1.14.12.1). Catalysed by anthranilate 1,2-dioxygenase large subunit: U9J23_25565; anthranilate 1,2-dioxygenase small subunit: U9J23_25560.
  Anthranilate <=> Catechol. Anthranilate + Oxygen + NADPH + H+ <=> Catechol + Ammonia + CO2 + NADP+ (R00825, EC 1.14.12.1). Catalysed by anthranilate 1,2-dioxygenase large subunit: U9J23_25565; anthranilate 1,2-dioxygenase small subunit: U9J23_25560.
  D-Ribose 5-phosphate + D-Glyceraldehyde 3-phosphate + L-Glutamine <=> Pyridoxal phosphate. D-Ribose 5-phosphate + D-Glyceraldehyde 3-phosphate + L-Glutamine <=> Pyridoxal phosphate + L-Glutamate + 3 H2O + Orthophosphate (R10089, EC 4.3.3.6). Catalysed by pyridoxal 5'-phosphate synthase pdxS subunit: pdxS (U9J23_10570); pyridoxal 5'-phosphate synthase pdxT subunit: pdxT (U9J23_10590).
  2-Oxoadipate <=> Glutaryl-CoA. 2-Oxoadipate + CoA + NAD+ <=> Glutaryl-CoA + CO2 + NADH + H+ (R01933, EC 1.2.1.-). Catalysed by dihydrolipoyl dehydrogenase: lpdA.
  3-Dehydroshikimate <=> 3,4-Dihydroxybenzoate. 3-Dehydroshikimate <=> 3,4-Dihydroxybenzoate + H2O (R01627, EC 4.2.1.118). Catalysed by 3-dehydroshikimate dehydratase: U9J23_18620.
  3-Oxostearoyl-[acp] <=> (3R)-3-Hydroxyoctadecanoyl-[acyl-carrier protein]. 3-Oxostearoyl-[acp] + NADPH + H+ <=> (3R)-3-Hydroxyoctadecanoyl-[acyl-carrier protein] + NADP+ (R07763, EC 1.1.1.100). Catalysed by 3-oxoacyl-[acyl-carrier protein] reductase: U9J23_07115, U9J23_07270, U9J23_07670, U9J23_12485, U9J23_15465, U9J23_20505, U9J23_21275, U9J23_22040, fabG, U9J23_26575.
  Retinol <=> Retinal. Retinol + NAD+ <=> Retinal + NADH + H+ (R02124, EC 1.1.1.1). Catalysed by S-(hydroxymethyl)glutathione dehydrogenase / alcohol dehydrogenase: U9J23_14930; alcohol dehydrogenase, propanol-preferring: U9J23_20185, U9J23_21405, U9J23_24495.
  CoA <=> Acyl-carrier protein. CoA + Apo-[acyl-carrier protein] <=> Adenosine 3',5'-bisphosphate + Acyl-carrier protein (R01625, EC 2.7.8.7). Catalysed by holo-[acyl-carrier protein] synthase: U9J23_08690, acpS (U9J23_22760); enterobactin synthetase component D / holo-[acyl-carrier protein] synthase: npt (U9J23_09840).
  Acyl-carrier protein <=> Pantetheine 4'-phosphate. Acyl-carrier protein + H2O <=> Pantetheine 4'-phosphate + Apo-[acyl-carrier protein] (R01623, EC 3.1.4.14). Catalysed by [acyl-carrier-protein] phosphodiesterase: U9J23_09835.
  Pantetheine 4'-phosphate <=> Dephospho-CoA. Dephospho-CoA + H2O <=> Pantetheine 4'-phosphate + AMP (R03036, EC 3.6.1.9). Catalysed by nucleoside triphosphate diphosphatase: U9J23_05550.
  Hexadecanoyl-[acp] <=> Hexadecenoyl-[acyl-carrier protein]. Hexadecanoyl-[acp] + 2 Reduced ferredoxin + Oxygen + 2 H+ <=> Hexadecenoyl-[acyl-carrier protein] + 2 Oxidized ferredoxin + 2 H2O (R08161, EC 1.14.19.2). Catalysed by acyl-[acyl-carrier protein] desaturase: U9J23_03845.
  Acetoacetyl-CoA <=> Acetoacetate. Succinyl-CoA + Acetoacetate <=> Succinate + Acetoacetyl-CoA (R00410, EC 2.8.3.5). Catalysed by 3-oxoacid CoA-transferase subunit A: U9J23_22695, U9J23_23670; 3-oxoacid CoA-transferase subunit B: U9J23_22690, U9J23_23665.
  Acetoacetyl-CoA <=> Acetoacetate. ATP + Acetoacetate + CoA <=> AMP + Diphosphate + Acetoacetyl-CoA (R01357, EC 6.2.1.16). Catalysed by acetoacetyl-CoA synthetase: U9J23_17370.
  Acetoacetyl-CoA <=> (S)-3-Hydroxybutanoyl-CoA. (S)-3-Hydroxybutanoyl-CoA + NADP+ <=> Acetoacetyl-CoA + NADPH + H+ (R01976, EC 1.1.1.157). Catalysed by 3-hydroxybutyryl-CoA dehydrogenase: U9J23_18435, U9J23_21655.
  (S)-3-Hydroxybutanoyl-CoA <=> (R)-3-Hydroxybutanoyl-CoA (R03276, EC 5.1.2.3). Catalysed by 3-hydroxyacyl-CoA dehydrogenase / enoyl-CoA hydratase / 3-hydroxybutyryl-CoA epimerase: U9J23_01810.
  (R)-3-Hydroxybutanoyl-CoA <=> Poly-beta-hydroxybutyrate. n (R)-3-Hydroxybutanoyl-CoA <=> Poly-beta-hydroxybutyrate + n CoA (R04254, EC 2.3.1.304). Catalysed by poly[(R)-3-hydroxyalkanoate] polymerase subunit PhaC: U9J23_03365, U9J23_14130.
  Butanoyl-CoA <=> Crotonoyl-CoA. Butanoyl-CoA + NADP+ <=> Crotonoyl-CoA + NADPH + H+ (R09738, EC 1.3.1.86). Catalysed by crotonyl-CoA reductase: ccrA (U9J23_26770).
  3-Oxopropanoate <=> beta-Alanine. beta-Alanine + 2-Oxoglutarate <=> 3-Oxopropanoate + L-Glutamate (R00908, EC 2.6.1.19). Catalysed by 4-aminobutyrate aminotransferase: U9J23_02735; 4-aminobutyrate aminotransferase / (S)-3-amino-2-methylpropionate transaminase / 5-aminovalerate transaminase: gabT.
  Propanoyl-CoA <=> Propanoyl phosphate. Propanoyl-CoA + Orthophosphate <=> Propanoyl phosphate + CoA (R00921, EC 2.3.1.8). Catalysed by phosphate acetyltransferase: pta.
  Propanoyl-CoA <=> 2-Methylacetoacetyl-CoA. Propanoyl-CoA + Acetyl-CoA <=> CoA + 2-Methylacetoacetyl-CoA (R00927, EC 2.3.1.16). Catalysed by acetyl-CoA acyltransferase: U9J23_00765, U9J23_02830, U9J23_03030, U9J23_09170, U9J23_10805, U9J23_21260, U9J23_23135, U9J23_23585.
  Propanoyl-CoA <=> Enzyme N6-(S-propyldihydrolipoyl)lysine. Propanoyl-CoA + Enzyme N6-(dihydrolipoyl)lysine <=> CoA + Enzyme N6-(S-propyldihydrolipoyl)lysine (R10998, EC 2.3.1.168). Catalysed by 2-oxoisovalerate dehydrogenase E2 component (dihydrolipoyl transacylase): U9J23_08195.
  2-Chloro-3-oxoadipate <=> 2,5-Dichloro-4-oxohex-2-enedioate. 2,5-Dichloro-4-oxohex-2-enedioate + 2 NADH + 2 H+ <=> 2-Chloro-3-oxoadipate + Hydrochloric acid + 2 NAD+ (R06848, EC 1.3.1.32). Catalysed by maleylacetate reductase: U9J23_05350.
  2,5-Dichloro-4-oxohex-2-enedioate <=> 2,5-Dichloro-carboxymethylenebut-2-en-4-olide. 2,5-Dichloro-carboxymethylenebut-2-en-4-olide + H2O <=> 2,5-Dichloro-4-oxohex-2-enedioate (R06835, EC 3.1.1.45). Catalysed by carboxymethylenebutenolidase: U9J23_20875.
  L-Glutamate <=> L-Glutamine. L-Glutamine + H2O <=> L-Glutamate + Ammonia (R00256, EC 3.5.1.2, 6.3.5.5). Catalysed by glutaminase: U9J23_23875; carbamoyl-phosphate synthase large subunit: carB; carbamoyl-phosphate synthase small subunit: carA; phosphoribosylformylglycinamidine synthase subunit PurQ / glutaminase: purQ.
  L-Glutamate <=> D-Glutamate (R00260, EC 5.1.1.3). Catalysed by glutamate racemase: U9J23_17545.
  2-Oxoglutarate <=> L-Glutamate. 2 L-Glutamate + NADP+ <=> L-Glutamine + 2-Oxoglutarate + NADPH + H+ (R00114, EC 1.4.1.13). Catalysed by glutamate synthase (NADPH) large chain: gltB, U9J23_08045; glutamate synthase (NADPH) small chain: U9J23_00340.
  L-Glutamate <=> (S)-1-Pyrroline-5-carboxylate. (S)-1-Pyrroline-5-carboxylate + NAD+ + 2 H2O <=> L-Glutamate + NADH + H+ (R00707, EC 1.2.1.88). Catalysed by RHH-type transcriptional regulator, proline utilization regulon repressor / proline dehydrogenase / delta 1-pyrroline-5-carboxylate dehydrogenase: U9J23_20415.
  2-Oxoglutarate <=> L-Glutamate. L-Glutamate + NAD+ + H2O <=> 2-Oxoglutarate + Ammonia + NADH + H+ (R00243, EC 1.4.1.2, 1.4.1.3). Catalysed by glutamate dehydrogenase (NAD(P)+): U9J23_07435; glutamate dehydrogenase: U9J23_09015.
  L-erythro-4-Hydroxyglutamate <=> L-1-Pyrroline-3-hydroxy-5-carboxylate. L-1-Pyrroline-3-hydroxy-5-carboxylate + NAD+ + 2 H2O <=> L-erythro-4-Hydroxyglutamate + NADH + H+ (R04444, EC 1.2.1.88). Catalysed by RHH-type transcriptional regulator, proline utilization regulon repressor / proline dehydrogenase / delta 1-pyrroline-5-carboxylate dehydrogenase: U9J23_20415.
  L-erythro-4-Hydroxyglutamate <=> L-1-Pyrroline-3-hydroxy-5-carboxylate. L-1-Pyrroline-3-hydroxy-5-carboxylate + NADP+ + 2 H2O <=> L-erythro-4-Hydroxyglutamate + NADPH + H+ (R04445, EC 1.2.1.88). Catalysed by RHH-type transcriptional regulator, proline utilization regulon repressor / proline dehydrogenase / delta 1-pyrroline-5-carboxylate dehydrogenase: U9J23_20415.
  L-erythro-4-Hydroxyglutamate <=> L-4-Hydroxyglutamate semialdehyde. L-erythro-4-Hydroxyglutamate + NADH + H+ <=> L-4-Hydroxyglutamate semialdehyde + NAD+ + H2O (R05051, EC 1.2.1.88). Catalysed by RHH-type transcriptional regulator, proline utilization regulon repressor / proline dehydrogenase / delta 1-pyrroline-5-carboxylate dehydrogenase: U9J23_20415.
  Glyoxylate <=> Glycolate. Glycolate + Acceptor <=> Glyoxylate + Reduced acceptor (R00476, EC 1.1.99.14). Catalysed by glycolate dehydrogenase FAD-linked subunit: U9J23_16590, U9J23_24620.
  Pyridoxine <=> Pyridoxine phosphate. ATP + Pyridoxine <=> ADP + Pyridoxine phosphate (R01909, EC 2.7.1.35). Catalysed by pyridoxine kinase: thiD (U9J23_09275).
  L-Threonine <=> L-2-Amino-3-oxobutanoic acid. L-Threonine + NAD+ <=> L-2-Amino-3-oxobutanoic acid + NADH + H+ (R01465, EC 1.1.1.103). Catalysed by threonine 3-dehydrogenase: U9J23_07690.
  (S)-Lactate <=> Acetate. (S)-Lactate + Oxygen <=> Acetate + CO2 + H2O (R00319, EC 1.13.12.4). Catalysed by lactate 2-monooxygenase: U9J23_11990.
  Acetate <=> Acetyl adenylate. ATP + Acetate <=> Diphosphate + Acetyl adenylate (R00316, EC 6.2.1.1). Catalysed by acetyl-CoA synthetase: acs, U9J23_09710.
  Acetyl adenylate <=> Acetyl-CoA. Acetyl adenylate + CoA <=> AMP + Acetyl-CoA (R00236, EC 6.2.1.1). Catalysed by acetyl-CoA synthetase: acs, U9J23_09710.
  Acetaldehyde <=> Acetate. Acetaldehyde + NAD+ + H2O <=> Acetate + NADH + H+ (R00710, EC 1.2.1.3). Catalysed by aldehyde dehydrogenase (NAD+): U9J23_03940, U9J23_06340, U9J23_08050, U9J23_11820, U9J23_20595, U9J23_21120, U9J23_22895, U9J23_24630, U9J23_25890.
  Acetaldehyde <=> Acetate. Acetaldehyde + NADP+ + H2O <=> Acetate + NADPH + H+ (R00711, EC 1.2.1.-). Catalysed by aldehyde dehydrogenase: adh (U9J23_17400).
  Acetyl phosphate <=> Acetate. Acetyl phosphate + H2O <=> Acetate + Orthophosphate (R00317, EC 3.6.1.7). Catalysed by acylphosphatase: U9J23_09480.
  Pyruvate <=> L-Cysteine. L-Cysteine + H2O <=> Hydrogen sulfide + Pyruvate + Ammonia (R00782, EC 4.4.1.1, 4.4.1.13, 4.4.1.28). Catalysed by cystathionine gamma-lyase: U9J23_15330; cysteine-S-conjugate beta-lyase: U9J23_20270; L-cysteine desulfidase: U9J23_17950.
  L-Cystine <=> Thiocysteine. L-Cystine + H2O <=> Pyruvate + Ammonia + Thiocysteine (R02408, EC 4.4.1.1, 4.4.1.13). Catalysed by cystathionine gamma-lyase: U9J23_15330; cysteine-S-conjugate beta-lyase: U9J23_20270.
  D-Alanine <=> D-Alanyl-D-alanine. ATP + 2 D-Alanine <=> ADP + Orthophosphate + D-Alanyl-D-alanine (R01150, EC 6.3.2.4). Catalysed by D-alanine-D-alanine ligase: U9J23_15325.
  Pyruvate <=> Mercaptopyruvate. Mercaptopyruvate + Thioredoxin <=> Hydrogen sulfide + Pyruvate + Thioredoxin disulfide (R03105, EC 2.8.1.2). Catalysed by thiosulfate/3-mercaptopyruvate sulfurtransferase: U9J23_01700, U9J23_03780, U9J23_07625, U9J23_08220, U9J23_16505.
  L-Cysteine <=> D-Cysteine (R00903, EC 5.1.1.10). Catalysed by amino-acid racemase: U9J23_12615.
  Pyruvate <=> Acetate. Pyruvate + Ubiquinone + H2O <=> Acetate + Ubiquinol + CO2 (R03145, EC 1.2.5.1). Catalysed by pyruvate dehydrogenase (quinone): U9J23_06825.
  L-Cysteine + [Enzyme]-cysteine <=> [Enzyme]-S-sulfanylcysteine. [Enzyme]-cysteine + L-Cysteine <=> [Enzyme]-S-sulfanylcysteine + L-Alanine (R07460, EC 2.8.1.7). Catalysed by cysteine desulfurase: U9J23_05465, U9J23_15565.
  3-Sulfino-L-alanine <=> Hypotaurine. 3-Sulfino-L-alanine <=> Hypotaurine + CO2 (R02466, EC 4.1.1.15). Catalysed by glutamate decarboxylase: U9J23_15525.
  Taurine <=> L-Cysteate. L-Cysteate <=> Taurine + CO2 (R01682, EC 4.1.1.15). Catalysed by glutamate decarboxylase: U9J23_15525.
  Phosphoenolpyruvate <=> Pyruvate. Nucleoside triphosphate + Pyruvate <=> NDP + Phosphoenolpyruvate (R02320, EC 2.7.1.40). Catalysed by pyruvate kinase: pyk.
  Phosphoenolpyruvate <=> Enolpyruvoyl-2-diphospho-5'-guanosine. Phosphoenolpyruvate + GTP <=> Enolpyruvoyl-2-diphospho-5'-guanosine + Diphosphate (R12646, EC 2.7.7.105). Catalysed by 2-phospho-L-lactate/phosphoenolpyruvate guanylyltransferase: cofC.
  Enolpyruvoyl-2-diphospho-5'-guanosine <=> Dehydro coenzyme F420-0. Enolpyruvoyl-2-diphospho-5'-guanosine + 7,8-Didemethyl-8-hydroxy-5-deazariboflavin <=> GMP + Dehydro coenzyme F420-0 (R12648, EC 2.7.8.28). Catalysed by LPPG:FO 2-phospho-L-lactate transferase: cofD.
  Dehydro coenzyme F420-0 <=> Coenzyme F420-0. Coenzyme F420-0 + FMN <=> Dehydro coenzyme F420-0 + Reduced FMN (R12720, EC 1.3.8.17). Catalysed by dehydro coenzyme F420 reductase / coenzyme F420-0:L-glutamate ligase / coenzyme F420-1:gamma-L-glutamate ligase: U9J23_16375.
  Oxaloacetate <=> L-Aspartate. L-Aspartate + H2O + Oxygen <=> Oxaloacetate + Ammonia + Hydrogen peroxide (R00357, EC 1.4.3.16). Catalysed by L-aspartate oxidase: U9J23_14160.
  2-Oxoglutarate <=> Succinyl-CoA. 2-Oxoglutarate + CoA + NAD+ <=> Succinyl-CoA + CO2 + NADH + H+ (R08549, EC 1.2.1.105). Catalysed by dihydrolipoyl dehydrogenase: lpdA; multifunctional 2-oxoglutarate metabolism enzyme: U9J23_06830.
  D-Glutamate <=> D-Glutamine. D-Glutamine + H2O <=> D-Glutamate + Ammonia (R01579, EC 3.5.1.2). Catalysed by glutaminase: U9J23_23875; phosphoribosylformylglycinamidine synthase subunit PurQ / glutaminase: purQ.
  L-Glutamine <=> D-Glutamine (R00579, EC 5.1.1.10). Catalysed by amino-acid racemase: U9J23_12615.
  (3S)-Citramalyl-CoA <=> (S)-2-Methylmalate. Succinyl-CoA + (S)-2-Methylmalate <=> Succinate + (3S)-Citramalyl-CoA (R03154, EC 2.8.3.22). Catalysed by itaconate CoA-transferase: U9J23_20890, U9J23_21270.
  Lanosterol <=> 4,4-Dimethyl-5alpha-cholesta-8,14,24-trien-3beta-ol. Lanosterol + 6 Reduced ferredoxin + 6 H+ + 3 Oxygen <=> 4,4-Dimethyl-5alpha-cholesta-8,14,24-trien-3beta-ol + Formate + 6 Oxidized ferredoxin + 4 H2O (R12323, EC 1.14.15.36). Catalysed by sterol 14alpha-demethylase: U9J23_03990.
  5'-Methylthioadenosine <=> 5'-S-Methyl-5'-thioinosine. 5'-Methylthioadenosine + H2O <=> 5'-S-Methyl-5'-thioinosine + Ammonia (R09660, EC 3.5.4.31). Catalysed by 5-methylthioadenosine/S-adenosylhomocysteine deaminase: U9J23_19840.
